KBase model GCF_000355675.1: Transport, Inner Membrane
Organism: Thalassolituus oleivorans MIL-1
7 reactions and 6 genes.
The model file names no subsystems; reactions are grouped by the subsystem or pathway that their identifiers have in BiGG, VMH, KEGG or MetaCyc, so a group may be only a fragment of its pathway.

- H2O [cytosol] + ATP [cytosol] + Cbl [extracellular space] → ADP [cytosol] + Phosphate [cytosol] + H+ [cytosol] + Cbl [cytosol]. Cob(1)alamin transport via ABC system (EC 3.6.3.33), encoded by TOL_RS03420.
- L-Glutamate [extracellular space] + Na+ [extracellular space] ⇌ L-Glutamate [cytosol] + Na+ [cytosol]. Na+/glutamate symport, encoded by TOL_RS00805.
- H2O [cytosol] + ATP [cytosol] + Taurine [extracellular space] → ADP [cytosol] + Phosphate [cytosol] + H+ [cytosol] + Taurine [cytosol]. ATP phosphohydrolase (taurine-importing) (EC 3.6.3.36, 3.A.1.17.-), encoded by TOL_RS14190.
- H2O [cytosol] + ATP [cytosol] + Spermidine [extracellular space] → ADP [cytosol] + Phosphate [cytosol] + H+ [cytosol] + Spermidine [cytosol]. spermidine transport via ABC system (EC 3.6.3.31), encoded by TOL_RS01460 and TOL_RS01450 and TOL_RS01455.
- H2O [cytosol] + ATP [cytosol] + Putrescine [extracellular space] → ADP [cytosol] + Phosphate [cytosol] + H+ [cytosol] + Putrescine [cytosol]. putrescine transport via ABC system (EC 3.6.3.31), encoded by TOL_RS01460 and TOL_RS01450 and TOL_RS01455.
- Mn2+ [extracellular space] + H+ [extracellular space] → Mn2+ [cytosol] + H+ [cytosol]. manganese transport in via proton symport (EC 2.A.55.-.-), no gene assigned.
- D-Glucose [extracellular space] + Phosphoenolpyruvate [cytosol] → Pyruvate [cytosol] + D-glucose-6-phosphate [cytosol]. D-glucose transport via PEP:Pyr PTS, no gene assigned.

Genes: TOL_RS03420, TOL_RS00805, TOL_RS14190, TOL_RS01460, TOL_RS01450, TOL_RS01455